One subsystem of Carnobacterium_maltaromaticum_S47_bc42_testmultiplegenomes (TheMEMOLab/SalmonMicrobialGenomeAtlas_SMGA), a genome-scale metabolic model of Carnobacterium maltaromaticum: 5 reactions and 5 genes.

1. acetolactate decarboxylase, EC 4.1.1.5
   (S)-2-Acetolactate + H+ -> (R)-Acetoin + CO2  (cytosol)
   Genes: Carnobacterium_maltaromaticum_S47_bc42__testmultiplegenomes.RAST.CDS.1417

2. acetoin dehydrogenase complex
   (R)-Acetoin + CoA + NAD+ <-> Acetaldehyde + Acetyl-CoA + H+ + NADH  (cytosol)
   Genes: Carnobacterium_maltaromaticum_S47_bc42__testmultiplegenomes.RAST.CDS.3237 or (Carnobacterium_maltaromaticum_S47_bc42__testmultiplegenomes.RAST.CDS.3236 or Carnobacterium_maltaromaticum_S47_bc42__testmultiplegenomes.RAST.CDS.3235)

3. Acetyl-CoA:acetoacetyl-CoA transferase, reversible
   Acetoacetyl-CoA + Acetate <-> Acetoacetate + Acetyl-CoA  (cytosol)
   Genes: Carnobacterium_maltaromaticum_S47_bc42__testmultiplegenomes.RAST.CDS.1025

4. butyrate---acetoacetate CoA-transferase
   Acetoacetate + Butanoyl-CoA <-> Acetoacetyl-CoA + Butyrate  (cytosol)
   Genes: Carnobacterium_maltaromaticum_S47_bc42__testmultiplegenomes.RAST.CDS.1025

5. Acetyl-CoA:butyrate-CoA transferase, reversible
   Acetate + Butanoyl-CoA <-> Acetyl-CoA + Butyrate  (cytosol)
   Genes: Carnobacterium_maltaromaticum_S47_bc42__testmultiplegenomes.RAST.CDS.1025

Subsystem: Butanoate metabolism